2-deoxy-D-ribose degradation II in an organism or community that the file does not name
Subsystem of filtered-Reactions.tbl (DriesClose/Validation-PaRMMoSaHN), a genome-scale metabolic model of an organism or community that the file does not name. It holds 3 reactions and 3 genes.

- 2 Acetyl-CoA <-> CoA + Acetoacetyl-CoA in the cytosol. Acetyl-CoA:acetyl-CoA C-acetyltransferase (EC 2.3.1.16, 2.3.1.9), encoded by EABAIN_08110 or EABAIN_09725.
- Acetyl-CoA + Butyryl-CoA <-> CoA + 3-Oxohexanoyl-CoA in the cytosol. butanoyl-CoA:acetyl-CoA C-butanoyltransferase (EC 2.3.1.9, 2.3.1.16), encoded by EABAIN_08110 or EABAIN_09725.
- ATP + Glycerate -> H+ + ADP + 2-Phospho-D-glycerate in the cytosol. ATP:(R)-glycerate 2-phosphotransferase (EC 2.7.1.31), encoded by EABAIN_04605.

Genes: EABAIN_08110, EABAIN_09725, EABAIN_04605